Path2Models BMID000000141326: Glycerolipid metabolism
Organism: Streptococcus pneumoniae (strain ATCC 700669 / Spain 23F-1)
12 reactions and 15 genes.
The model assigns no subsystems; reactions are grouped by the KEGG pathway of their KEGG reaction, so a group may be only a fragment of its pathway. Arrows are two-way because the pipeline did not curate directions.

1. ATP:(R)-glycerate 3-phosphotransferase, EC 2.7.1.31
   H(+) + 3-phospho-D-glycerate + ADP ⇌ D-glycerate + ATP  (intracellular)
   Genes: SPN23F_10470 or MetaCyc_GJFJ_1020_MONOMER

2. UDPglucose:1,2-diacylglycerol 3-D-glucosyltransferase, EC 2.4.1.157
   H(+) + UDP + 3-D-Glucosyl-1,2-diacylglycerol ⇌ UDP-D-glucose(2-) + 1,2-diacyl-sn-glycerol  (intracellular)
   Genes: SPN23F_09970

3. ATP:1,2-diacylglycerol 3-phosphotransferase, EC 2.7.1.107
   H(+) + a 1,2-diacylglycerol-3-phosphate + ADP ⇌ ATP + 1,2-diacyl-sn-glycerol  (intracellular)
   Genes: SPN23F_08930 or MetaCyc_GJFJ_872_MONOMER

4. 1,2-diacyl-sn-glycerol 3-phosphate phosphohydrolase, EC 3.1.3.4, 3.1.3.81
   1,2-diacyl-sn-glycerol + phosphate ⇌ a 1,2-diacylglycerol-3-phosphate + H2O  (intracellular)
   Genes: SPN23F_08930

5. acyl-CoA:1-acyl-sn-glycerol-3-phosphate 2-O-acyltransferase, EC 2.3.1.51
   a 1,2-diacylglycerol-3-phosphate + CoA ⇌ 1-acyl-sn-glycerol 3-phosphate + acyl-CoA  (intracellular)
   Genes: SPN23F_16270

6. acyl-CoA:sn-glycerol-3-phosphate 1-O-acyltransferase, EC 2.3.1.15
   CoA + 1-acyl-sn-glycerol 3-phosphate ⇌ acyl-CoA + sn-glycerol 3-phosphate(2-)  (intracellular)
   Genes: SPN23F_00550 or SPN23F_07730 or MetaCyc_GJFJ_55_MONOMER or MetaCyc_GJFJ_762_MONOMER

7. ATP:glycerol 3-phosphotransferase, EC 2.7.1.30
   H(+) + sn-glycerol 3-phosphate(2-) + ADP ⇌ ATP + alditol  (intracellular)
   Genes: SPN23F_22200 or MetaCyc_GJFJ_2167_MONOMER

8. glycerol:NAD+ 2-oxidoreductase, EC 1.1.1.1, 1.1.1.14, 1.1.1.287, 1.1.1.6, 1.1.99.22
   H(+) + NADH(2-) + glycerone ⇌ NAD(+) + alditol  (intracellular)
   Genes: SPN23F_02430 or MetaCyc_GJFJ_245_MONOMER

9. glycerol:NADP+ 2-oxidoreductase (glycerone-forming), EC 1.1.1.-, 1.1.1.156
   H(+) + glycerone + NADPH ⇌ NADP(+) + alditol  (intracellular)
   Genes: SPN23F_02430

10. sn-glycerol-3-phosphate phosphohydrolase, EC 3.1.3.21
   H2O + sn-glycerol 3-phosphate(2-) ⇌ alditol + phosphate  (intracellular)
   Genes: SPN23F_22200

11. Digalactosyl-diacylglycerol galactohydrolase, EC 3.2.1.22
   3-[alpha-D-galactosyl-(1->6)-beta-D-galactosyl]-1,2-diacyl-sn-glycerol + H2O ⇌ D-galactopyranose + 1,2-diacyl-3-beta-D-galactosyl-sn-glycerol  (intracellular)
   Genes: SPN23F_19170

12. ATP:glycerone phosphotransferase, EC 2.7.1.29
   H(+) + ADP + glycerone phosphate ⇌ ATP + glycerone  (intracellular)